One subsystem of AGORA2 Acinetobacter baumannii OIFC0162, a genome-scale metabolic model of Acinetobacter baumannii OIFC0162, version 2.01: 4 reactions and 8 genes.

1. Malonate decarboxylase, EC 4.1.1.89
   Malonate + H+ => Acetate + CO2  (cytosol)
   Genes: ACIN5162_RS19530 and unknown gene and ACIN5162_RS19520 and ACIN5162_RS19540 and unknown gene and ACIN5162_RS19535 and unknown gene

2. NADPH protein-disulfide oxidoreductase
   NADP+ + Protein dithiol <=> H+ + NADPH + Protein disulfide  (cytosol)
   Genes: ACIN5162_RS09220

3. Tricarballylate oxidase
   Ubiquinone-8 + Tricarballylate => cis-Aconitate + Ubiquinol-8  (cytosol)
   Genes: ACIN5162_RS11790 and ACIN5162_RS11795

4. Peptide-methionine thioredoxin-disulfide S-oxidoreductase
   H2O + Peptide-L-methionine + Oxidized thioredoxin <=> Peptide-L-methionine (R)-S-oxide + Reduced thioredoxin  (cytosol)
   Genes: ACIN5162_RS20645

Subsystem: Others